Peptide metabolism in Salmonella enterica subsp enterica serovar Agona str 45 E 09
Subsystem of AGORA2 Salmonella enterica subsp enterica serovar Agona str 45 E 09, a genome-scale metabolic model of Salmonella enterica subsp enterica serovar Agona str 45 E 09, version 2.01. It holds 18 reactions and 9 genes.

1. Hydrolysis of L-alanyl-L-aspartate, EC 3.4.11.23
   L-alanyl-L-aspartate + H2O <-> L-alanine + L-aspartate  (cytosol)
   Genes: (WP_001018214.1 or SA45_RS23775) or SA45_RS23050 or SA45_RS14895 or SA45_RS22735 or SA45_RS19635 or (WP_000133541.1 or SA45_RS20935) or (SA45_RS19915 or SA45_RS19635)
   MetaNetX MNXR63966

2. Hydrolysis of L-alanyl-L-glutamine, EC 3.4.11.23
   L-alanyl-L-glutamine + H2O <-> L-alanine + L-glutamine  (cytosol)
   Genes: (SA45_RS23775 or WP_001018214.1) or SA45_RS23050 or SA45_RS14895 or SA45_RS22735 or SA45_RS19635 or (WP_000133541.1 or SA45_RS20935) or (SA45_RS19635 or SA45_RS19915)
   MetaNetX MNXR63967

3. Hydrolysis of L-alanyl-L-glutamate, EC 3.4.11.23
   L-alanyl-L-glutamate + H2O <-> L-alanine + L-glutamate  (cytosol)
   Genes: (WP_001018214.1 or SA45_RS23775) or SA45_RS23050 or SA45_RS14895 or SA45_RS22735 or SA45_RS19635 or (SA45_RS20935 or WP_000133541.1) or (SA45_RS19635 or SA45_RS19915)
   MetaNetX MNXR46338

4. Hydrolysis of L-alanylglycine, EC 3.4.11.23
   L-alanylglycine + H2O <-> L-alanine + Glycine  (cytosol)
   Genes: (WP_001018214.1 or SA45_RS23775) or SA45_RS23050 or SA45_RS14895 or SA45_RS22735 or SA45_RS19635 or (SA45_RS20935 or WP_000133541.1) or (SA45_RS19915 or SA45_RS19635)
   MetaNetX MNXR63968

5. Hydrolysis of L-alanyl-L-histidine, EC 3.4.11.23
   L-alanyl-L-histidine + H2O <-> L-alanine + L-histidine  (cytosol)
   Genes: (WP_001018214.1 or SA45_RS23775) or SA45_RS23050 or SA45_RS14895 or SA45_RS22735 or SA45_RS19635 or (WP_000133541.1 or SA45_RS20935) or (SA45_RS19635 or SA45_RS19915)
   MetaNetX MNXR63969

6. Hydrolysis of L-alanyl-L-leucine, EC 3.4.11.23
   L-alanyl-L-leucine + H2O <-> L-alanine + L-leucine  (cytosol)
   Genes: (WP_001018214.1 or SA45_RS23775) or SA45_RS23050 or SA45_RS14895 or SA45_RS22735 or SA45_RS19635 or (WP_000133541.1 or SA45_RS20935) or (SA45_RS19635 or SA45_RS19915)
   MetaNetX MNXR14387

7. Hydrolysis of L-alanyl-L-threonine, EC 3.4.11.23
   L-alanyl-L-threonine + H2O <-> L-alanine + L-threonine  (cytosol)
   Genes: (SA45_RS23775 or WP_001018214.1) or SA45_RS23050 or SA45_RS14895 or SA45_RS22735 or SA45_RS19635 or (SA45_RS20935 or WP_000133541.1) or (SA45_RS19635 or SA45_RS19915)
   MetaNetX MNXR80879

8. Hydrolysis of L-methionyl-L-alanine, EC 3.4.11.23
   H2O + L-methionyl-L-alanine <-> L-alanine + L-methionine  (cytosol)
   Genes: (WP_001018214.1 or SA45_RS23775) or SA45_RS23050 or SA45_RS14895 or SA45_RS22735 or SA45_RS19635 or (SA45_RS20935 or WP_000133541.1) or (SA45_RS19915 or SA45_RS19635)
   MetaNetX MNXR80876

9. Hydrolysis of Glycyl-L-methionine, EC 3.4.11.23
   Glycyl-L-methionine + H2O <-> Glycine + L-methionine  (cytosol)
   Genes: (WP_001018214.1 or SA45_RS23775) or SA45_RS23050 or SA45_RS14895 or SA45_RS22735 or SA45_RS19635 or (SA45_RS20935 or WP_000133541.1) or (SA45_RS19635 or SA45_RS19915)
   MetaNetX MNXR63965

10. Hydrolysis of Glycyl-L-asparagine, EC 3.4.11.23
   Glycyl-L-asparagine + H2O <-> L-asparagine + Glycine  (cytosol)
   Genes: (WP_001018214.1 or SA45_RS23775) or SA45_RS23050 or SA45_RS14895 or SA45_RS22735 or SA45_RS19635 or (WP_000133541.1 or SA45_RS20935) or (SA45_RS19915 or SA45_RS19635)
   MetaNetX MNXR63971

11. Hydrolysis of Glycyl-L-aspartate, EC 3.4.11.23
   Glycyl-L-aspartate + H2O <-> L-aspartate + Glycine  (cytosol)
   Genes: (WP_001018214.1 or SA45_RS23775) or SA45_RS23050 or SA45_RS14895 or SA45_RS22735 or SA45_RS19635 or (SA45_RS20935 or WP_000133541.1) or (SA45_RS19915 or SA45_RS19635)
   MetaNetX MNXR63975

12. Hydrolysis of Glycyl-L-glutamine, EC 3.4.11.23
   Glycyl-L-glutamine + H2O <-> L-glutamine + Glycine  (cytosol)
   Genes: (SA45_RS23775 or WP_001018214.1) or SA45_RS23050 or SA45_RS14895 or SA45_RS22735 or SA45_RS19635 or (WP_000133541.1 or SA45_RS20935) or (SA45_RS19915 or SA45_RS19635)
   MetaNetX MNXR63972

13. Hydrolysis of Glycyl-L-glutamate, EC 3.4.11.23
   Glycyl-L-glutamate + H2O <-> L-glutamate + Glycine  (cytosol)
   Genes: (SA45_RS23775 or WP_001018214.1) or SA45_RS23050 or SA45_RS14895 or SA45_RS22735 or SA45_RS19635 or (SA45_RS20935 or WP_000133541.1) or (SA45_RS19915 or SA45_RS19635)
   MetaNetX MNXR63973

14. Hydrolysis of Glycylleucine, EC 3.4.11.2
   Glycylleucine + H2O <-> Glycine + L-leucine  (cytosol)
   Genes: (SA45_RS23775 or WP_001018214.1) or SA45_RS23050 or SA45_RS14895 or SA45_RS22735 or SA45_RS19635 or (WP_000133541.1 or SA45_RS20935) or (SA45_RS19915 or SA45_RS19635)
   MetaNetX MNXR100349

15. Hydrolysis of Glycylphenylalanine, EC 3.4.11.2
   Glycylphenylalanine + H2O <-> Glycine + L-phenylalanine  (cytosol)
   Genes: (SA45_RS23775 or WP_001018214.1) or SA45_RS23050 or SA45_RS14895 or SA45_RS22735 or SA45_RS19635 or (SA45_RS20935 or WP_000133541.1) or (SA45_RS19915 or SA45_RS19635)
   MetaNetX MNXR100357

16. Hydrolysis of Prolylglycine, EC 3.4.13.18
   Glycylproline + H2O <-> Glycine + L-proline  (cytosol)
   Genes: (SA45_RS23775 or WP_001018214.1) or SA45_RS23050 or SA45_RS14895 or SA45_RS22735 or SA45_RS19635 or (SA45_RS20935 or WP_000133541.1) or (SA45_RS19635 or SA45_RS19915)
   MetaNetX MNXR100360

17. Hydrolysis of Glycyl-L-tyrosine, EC 3.4.11.23
   Glycyl-L-tyrosine + H2O <-> Glycine + L-tyrosine  (cytosol)
   Genes: (WP_001018214.1 or SA45_RS23775) or SA45_RS23050 or SA45_RS14895 or SA45_RS22735 or SA45_RS19635 or (SA45_RS20935 or WP_000133541.1) or (SA45_RS19915 or SA45_RS19635)
   MetaNetX MNXR29607

18. Gly-Cys aminopeptidase
   Gly-Cys + H2O -> L-cysteine + Glycine  (cytosol)
   Genes: (SA45_RS23775 or WP_001018214.1) or SA45_RS23050 or SA45_RS14895 or SA45_RS22735 or SA45_RS19635 or (SA45_RS20935 or WP_000133541.1) or (SA45_RS19915 or SA45_RS19635)
   MetaNetX MNXR29604

Genes: WP_001018214.1, SA45_RS23775, SA45_RS23050, SA45_RS14895, SA45_RS22735, SA45_RS19635, WP_000133541.1, SA45_RS20935, SA45_RS19915